One subsystem of unknown_taxon_SEED_model (freiburgermsu/CommScores), a genome-scale metabolic model of an organism or community that the file does not name: 29 reactions and 55 genes.
The model file names no subsystems; reactions are grouped by the subsystem or pathway that their identifiers have in BiGG, VMH, KEGG or MetaCyc, so a group may be only a fragment of its pathway.

reaction | equation | compartment | EC | gene rule | PMID
acetyl CoA L serine O acetyltransferase | Acetyl-CoA + L-Serine => CoA + O-Acetyl-L-serine | cytosol | 2.3.1.30 | BI_S3_assembly.RAST.CDS.1719 or BI_S3_assembly.RAST.CDS.1719_mRNA | -
O3 acetyl L serine hydrogen sulfide 2 amino 2 carboxyethyltransferase | H2S + O-Acetyl-L-serine => Acetate + L-Cysteine | cytosol | 2.5.1.47, 2.5.1.65 | (BI_S3_assembly.RAST.CDS.3711 or BI_S3_assembly.RAST.CDS.3711_mRNA) or (BI_S3_assembly.RAST.CDS.3706 or BI_S3_assembly.RAST.CDS.3706_mRNA) | -
O-Acetyl-L-homoserine succinate-lyase (adding cysteine) | L-Cysteine + O-Acetyl-L-homoserine <=> Acetate + H+ + Cystathionine | cytosol | 2.5.1.48 | BI_S3_assembly.RAST.CDS.4012 or BI_S3_assembly.RAST.CDS.4012_mRNA | -
O3-Acetyl-L-serine acetate-lyase (adding hydrogen sulfide) | H2S2O3 + O-Acetyl-L-serine <=> Acetate + H+ + S-sulfocysteine | cytosol | 2.5.1.47, 2.5.1.48 | BI_S3_assembly.RAST.CDS.3706 or BI_S3_assembly.RAST.CDS.3706_mRNA | -
L-Cysteine:2-oxoglutarate aminotransferase | 2-Oxoglutarate + L-Cysteine <=> L-Glutamate + Mercaptopyruvate | cytosol | 2.6.1.1, 2.6.1.3 | BI_S3_assembly.RAST.CDS.123 or BI_S3_assembly.RAST.CDS.142 or BI_S3_assembly.RAST.CDS.2948 or BI_S3_assembly.RAST.CDS.2948_mRNA or BI_S3_assembly.RAST.CDS.3477 or BI_S3_assembly.RAST.CDS.3737 or BI_S3_assembly.RAST.CDS.3737_mRNA or BI_S3_assembly.RAST.CDS.736 or BI_S3_assembly.RAST.CDS.736_mRNA | -
2-keto-4-methylthiobutyrate transamination | L-Glutamate + 4-methylthio 2-oxobutyrate <=> 2-Oxoglutarate + L-Methionine | cytosol | 2.6.1.5, 2.6.1.57 | BI_S3_assembly.RAST.CDS.348 or BI_S3_assembly.RAST.CDS.348_mRNA | -
L-Cysteate:2-oxoglutarate aminotransferase | 2-Oxoglutarate + L-Cysteate <=> L-Glutamate + 3-Sulfopyruvate | cytosol | 2.6.1.1 | BI_S3_assembly.RAST.CDS.123 or BI_S3_assembly.RAST.CDS.142 or BI_S3_assembly.RAST.CDS.2948 or BI_S3_assembly.RAST.CDS.2948_mRNA or BI_S3_assembly.RAST.CDS.3477 or BI_S3_assembly.RAST.CDS.3737 or BI_S3_assembly.RAST.CDS.3737_mRNA or BI_S3_assembly.RAST.CDS.736 or BI_S3_assembly.RAST.CDS.736_mRNA | -
5 Methyltetrahydropteroyltri L glutamate L homocysteine S methyltransferase | Homocysteine + 5-Methyltetrahydropteroyltri-L-glutamate <=> L-Methionine + Tetrahydropteroyltri-L-glutamate | cytosol | 2.1.1.14 | BI_S3_assembly.RAST.CDS.2744 or BI_S3_assembly.RAST.CDS.2744_mRNA or BI_S3_assembly.RAST.CDS.4264 or BI_S3_assembly.RAST.CDS.4264_mRNA | -
ATP L methionine S adenosyltransferase | H2O + ATP + L-Methionine => Phosphate + PPi + S-Adenosyl-L-methionine + H+ | cytosol | 2.5.1.6 | BI_S3_assembly.RAST.CDS.2262 or BI_S3_assembly.RAST.CDS.2262_mRNA | -
S adenosyl L methionine carboxy lyase 5 deoxy 5 adenosyl3 aminopropylmethylsulfonium forming | S-Adenosyl-L-methionine + H+ => CO2 + S-Adenosylmethioninamine | cytosol | 4.1.1.50 | BI_S3_assembly.RAST.CDS.3245 | -
S-Adenosylmethioninamine:putrescine 3-aminopropyltransferase | Putrescine + S-Adenosylmethioninamine => H+ + 5-Methylthioadenosine + Spermidine | cytosol | 2.5.1.16 | BI_S3_assembly.RAST.CDS.3246 or BI_S3_assembly.RAST.CDS.3246_mRNA or BI_S3_assembly.RAST.CDS.4414 or BI_S3_assembly.RAST.CDS.4414_mRNA | -
Methylthioadenosine methylthioribohydrolase | H2O + 5-Methylthioadenosine <=> Adenine + 5-Methylthio-D-ribose | cytosol | 3.2.2.16, 3.2.2.9 | (BI_S3_assembly.RAST.CDS.2586 or BI_S3_assembly.RAST.CDS.3276) and (BI_S3_assembly.RAST.CDS.2586 or BI_S3_assembly.RAST.CDS.3276) | -
S-Adenosyl-L-homocysteine homocysteinylribohydrolase | H2O + S-Adenosyl-homocysteine <=> Adenine + S-Ribosylhomocysteine | cytosol | 3.2.2.9 | BI_S3_assembly.RAST.CDS.2586 or BI_S3_assembly.RAST.CDS.3276 | -
S-(5-deoxy-D-ribos-5-yl)-L-homocysteine homocysteine-lyase[(4S)-4,5-dihydroxypentan-2,3-dione-forming] | S-Ribosylhomocysteine => Homocysteine + N-(3-Oxododecanoyl)homoserine lactone | cytosol | 4.4.1.21 | BI_S3_assembly.RAST.CDS.3461 | -
5-Methyltetrahydrofolate:L-homocysteine S-methyltransferase | Homocysteine + 5-Methyltetrahydrofolate <=> L-Methionine + Tetrahydrofolate | cytosol | 2.1.1.13 | BI_S3_assembly.RAST.CDS.3750 or BI_S3_assembly.RAST.CDS.3750_mRNA | -
L-methionine:oxidized-thioredoxin S-oxidoreductase | H2O + L-Methionine + trdox <=> L-Methionine S-oxide + trdrd | cytosol | 1.8.4.13, 1.8.4.14 | (BI_S3_assembly.RAST.CDS.3935 or BI_S3_assembly.RAST.CDS.3935_mRNA or BI_S3_assembly.RAST.CDS.959 or BI_S3_assembly.RAST.CDS.959_mRNA) or (BI_S3_assembly.RAST.CDS.1416 or BI_S3_assembly.RAST.CDS.1416_mRNA) | -
ATP:S5-methyl-5-thio-D-ribose 1-phosphotransferase | ATP + 5-Methylthio-D-ribose => ADP + H+ + methylthioribose-1-phosphate | cytosol | 2.7.1.100 | BI_S3_assembly.RAST.CDS.342 or BI_S3_assembly.RAST.CDS.342_mRNA | -
5-Methylthio-5-deoxy-D-ribose-1-phosphate ketol-isomerase | methylthioribose-1-phosphate <=> methylthioribulose-1-phosphate | cytosol | 5.3.1.23 | BI_S3_assembly.RAST.CDS.343 or BI_S3_assembly.RAST.CDS.343_mRNA | -
S-Methyl-5-thio-D-ribulose-1-phosphate hydro-lyase | methylthioribulose-1-phosphate => H2O + 2,3-diketo5-methylthio-1-phosphopentane | cytosol | 4.2.1.109 | BI_S3_assembly.RAST.CDS.347 or BI_S3_assembly.RAST.CDS.347_mRNA | -
5 methylthio 2 3 dioxopentyl phosphate phosphohydrolase isomerizing | H2O + 2,3-diketo5-methylthio-1-phosphopentane => Phosphate + 1,2-dihydroxy-3-keto-5-methylthiopentene | cytosol | 3.1.3.77 | BI_S3_assembly.RAST.CDS.346 or BI_S3_assembly.RAST.CDS.346_mRNA | -
1 2 dihydroxy 5 methylthiopent 1 en 3 one oxygen oxidoreductase formate forming | O2 + 1,2-dihydroxy-3-keto-5-methylthiopentene => Formate + 2 H+ + 4-methylthio 2-oxobutyrate | cytosol | 1.13.11.54 | BI_S3_assembly.RAST.CDS.345 or BI_S3_assembly.RAST.CDS.345_mRNA | -
2 3 diketo 5 methylthiopentyl 1 phosphate keto enol isomerase | 2,3-diketo5-methylthio-1-phosphopentane <=> 2-Hydroxy-3-keto-5-methylthiopentenyl-1-phosphate | cytosol | 3.1.3.77, 5.3.2.5 | BI_S3_assembly.RAST.CDS.346 or BI_S3_assembly.RAST.CDS.346_mRNA | -
2 hydroxy 5 methylthio 3 oxopent 1 enyl phosphate phosphohydrolase | H2O + 2-Hydroxy-3-keto-5-methylthiopentenyl-1-phosphate => Phosphate + 1,2-dihydroxy-3-keto-5-methylthiopentene | cytosol | 3.1.3.77, 3.1.3.87 | BI_S3_assembly.RAST.CDS.346 or BI_S3_assembly.RAST.CDS.346_mRNA | -
O Succinyl L homoserine succinate lyase adding cysteine | L-Cysteine + O-Succinyl-L-homoserine => Succinate + H+ + (2R)-2-azaniumyl-4-{[(2R)-2-azaniumyl-2-carboxylatoethyl]sulfanyl}butanoate | cytosol | 2.5.1.48, 4.2.99.9 | BI_S3_assembly.RAST.CDS.4012 or BI_S3_assembly.RAST.CDS.4012_mRNA | -
RXN-721 | L-Cysteine + O-Acetyl-L-homoserine => Acetate + H+ + (2R)-2-azaniumyl-4-{[(2R)-2-azaniumyl-2-carboxylatoethyl]sulfanyl}butanoate | cytosol | - | BI_S3_assembly.RAST.CDS.4012 or BI_S3_assembly.RAST.CDS.4012_mRNA | -
D cysteine sulfide lyase deaminating pyruvate forming | H2O + D-Cysteine <=> NH3 + Pyruvate + H+ + H2S | cytosol | 4.4.1.15 | BI_S3_assembly.RAST.CDS.2636 or BI_S3_assembly.RAST.CDS.2636_mRNA | -
O4 succinyl L homoserine hydrogen sulfide S 3 amino 3 carboxypropyltransferase | H2S + O-Succinyl-L-homoserine => Succinate + Homocysteine | cytosol | 2.5.1.-, 2.5.1.48 | BI_S3_assembly.RAST.CDS.4012 or BI_S3_assembly.RAST.CDS.4012_mRNA | -
Succinyl-CoA:L-homoserine O-succinyltransferase | Succinyl-CoA + L-Homoserine => CoA + O-Succinyl-L-homoserine | cytosol | 2.3.1.46 | BI_S3_assembly.RAST.CDS.3745 or BI_S3_assembly.RAST.CDS.3745_mRNA | -
O Succinyl L homoserine succinate lyase deaminating 2 oxobutanoate forming | H2O + O-Succinyl-L-homoserine => NH3 + Succinate + H+ + 2-Oxobutyrate | cytosol | 2.5.1.48, 4.3.1.- | BI_S3_assembly.RAST.CDS.4012 or BI_S3_assembly.RAST.CDS.4012_mRNA | -

Subsystem: Cysteine and methionine metabolism